Generated from BioCyc Pathway/Genome Database (bioasp/shogen): thiamine salvage II
Organism: an organism or community that the file does not name
3 reactions.
The model file names no subsystems; reactions are grouped by the subsystem or pathway that their identifiers have in BiGG, VMH, KEGG or MetaCyc, so a group may be only a fragment of its pathway.

1. ATP:4-methyl-5-(2-hydroxyethyl)-thiazole 2-phosphotransferase
   ATP: C10H12N5O13P3 + 4-methyl-5-(beta-hydroxyethyl)thiazole: C6H9NOS → H+: H + ADP: C10H12N5O10P2 + 4-methyl-5-(2-phosphonooxyethyl)thiazole: C6H8NO4PS  (CCO-CYTOSOL)

2. ATP:4-amino-5-hydroxymethyl-2-methylpyrimidine 5-phosphotransferase
   ATP: C10H12N5O13P3 + hydroxymethylpyrimidine: C6H9N3O ⇌ H+: H + ADP: C10H12N5O10P2 + 4-amino-2-methyl-5-phosphomethylpyrimidine: C6H8N3O4P  (CCO-CYTOSOL)

3. 2-Methyl-4-amino-5-hydroxymethylpyrimidine-diphosphate:4-methyl-5-
   H+: H + 4-methyl-5-(2-phosphonooxyethyl)thiazole: C6H8NO4PS + 4-amino-2-methyl-5-diphosphomethylpyrimidine: C6H8N3O7P2 → thiamin phosphate: C12H16N4O4PS + diphosphate: HO7P2  (CCO-CYTOSOL)